One subsystem of AGORA2 Peptoniphilus harei ERR2221371, a genome-scale metabolic model of Peptoniphilus harei ERR2221371, version 2.01: 23 reactions and 16 genes.
Reactions are grouped by the subsystem they have in other AGORA2 strains.

- 2 ATP + L-glutamine + H2O + Bicarbonate -> 2 ADP + Carbamoyl phosphate + L-glutamate + 2 H+ + phosphate in the cytoplasm. Carbamoyl-Phosphate Synthase (Glutamine-Hydrolysing) (EC 6.3.5.5), encoded by ERR2221371.contigs.RAST.CDS.2099 and unknown gene.
- L-aspartate + Carbamoyl phosphate -> N-Carbamoyl-L-aspartate + H+ + phosphate in the cytoplasm. aspartate carbamoyltransferase (EC 2.1.3.2), encoded by ERR2221371.contigs.RAST.CDS.275 or ERR2221371.contigs.RAST.CDS.276.
- (S)-dihydroorotate + H2O <-> N-Carbamoyl-L-aspartate + H+ in the cytoplasm. Dihydroorotase (EC 3.5.2.3), encoded by ERR2221371.contigs.RAST.CDS.1160.
- ATP + L-glutamine + H2O + UTP -> ADP + CTP + L-glutamate + 2 H+ + phosphate in the cytoplasm. CTP Synthase (Glutamine) (EC 6.3.4.2), encoded by ERR2221371.contigs.RAST.CDS.160.
- (S)-dihydroorotate + Ubiquinone-8 -> Orotate + Ubiquinol-8 in the cytoplasm. dihydoorotic acid dehydrogenase (quinone8) (EC 1.3.5.2), encoded by ERR2221371.contigs.RAST.CDS.277 and ERR2221371.contigs.RAST.CDS.278.
- Orotate + 5-Phospho-alpha-D-ribose 1-diphosphate -> Orotidine 5-phosphate + Diphosphate in the cytoplasm. Orotidine-5-phosphate pyrophosphate phosphoribosyltransferase (EC 2.4.2.10), encoded by ERR2221371.contigs.RAST.CDS.1240.
- H+ + Orotidine 5-phosphate -> CO2 + UMP in the cytoplasm. Orotidine-5-Phosphate Decarboxylase (EC 4.1.1.23), encoded by ERR2221371.contigs.RAST.CDS.1241.
- (S)-dihydroorotate + Menaquinone 8 -> Menaquinol 8 + Orotate in the cytoplasm. dihydroorotic acid (menaquinone-8) (EC 1.3.5.2), encoded by ERR2221371.contigs.RAST.CDS.277 and ERR2221371.contigs.RAST.CDS.278.
- ATP + Uridine -> ADP + H+ + UMP in the cytoplasm. Uridine Kinase (ATP:Uridine) (EC 2.7.1.213, 2.7.1.48), encoded by ERR2221371.contigs.RAST.CDS.991.
- Cytidine + dCTP -> CMP + dCDP + H+ in the cytoplasm. cytidine kinase (dCTP:Cytidine) (EC 2.7.1.48), encoded by ERR2221371.contigs.RAST.CDS.991.
- Cytidine + dUTP -> CMP + dUDP + H+ in the cytoplasm. cytidine kinase (dUTP:Cytidine) (EC 2.7.1.48), encoded by ERR2221371.contigs.RAST.CDS.991.
- Cytidine + dATP -> CMP + dADP + H+ in the cytoplasm. cytidine kinase (dATP:Cytidine) (EC 2.7.1.48), encoded by ERR2221371.contigs.RAST.CDS.991.
- Cytidine + dGTP -> CMP + dGDP + H+ in the cytoplasm. cytidine kinase (dGTP:Cytidine) (EC 2.7.1.48), encoded by ERR2221371.contigs.RAST.CDS.991.
- Cytidine + dTTP -> CMP + dTDP + H+ in the cytoplasm. cytidine kinase (dTTP:Cytidine) (EC 2.7.1.48), encoded by ERR2221371.contigs.RAST.CDS.991.
- GTP + Uridine -> GDP + H+ + UMP in the cytoplasm. uridine kinase (GTP:Uridine) (EC 2.7.1.48), encoded by ERR2221371.contigs.RAST.CDS.991.
- ITP(3-) + Uridine -> H+ + IDP(3-) + UMP in the cytoplasm. uridine kinase (ITP:Uridine) (EC 2.7.1.48), encoded by ERR2221371.contigs.RAST.CDS.991.
- Uridine + UTP -> H+ + UDP + UMP in the cytoplasm. uridine kinase (UTP:Uridine) (EC 2.7.1.48), encoded by ERR2221371.contigs.RAST.CDS.991.
- dCTP + Uridine -> dCDP + H+ + UMP in the cytoplasm. uridine kinase (dCTP:Uridine) (EC 2.7.1.48), encoded by ERR2221371.contigs.RAST.CDS.991.
- dUTP + Uridine -> dUDP + H+ + UMP in the cytoplasm. uridine kinase (dUTP:Uridine) (EC 2.7.1.48), encoded by ERR2221371.contigs.RAST.CDS.991.
- dATP + Uridine -> dADP + H+ + UMP in the cytoplasm. uridine kinase (dATP:Uridine) (EC 2.7.1.48), encoded by ERR2221371.contigs.RAST.CDS.991.
- dGTP + Uridine -> dGDP + H+ + UMP in the cytoplasm. uridine kinase (dGTP:Uridine) (EC 2.7.1.48), encoded by ERR2221371.contigs.RAST.CDS.991.
- dTTP + Uridine -> dTDP + H+ + UMP in the cytoplasm. uridine kinase (dTTP:Uridine) (EC 2.7.1.48), encoded by ERR2221371.contigs.RAST.CDS.991.
- alpha-D-Ribose 5-phosphate + uracil <-> H2O + Pseudouridine 5-phosphate in the cytoplasm. yUMP synthetase (EC 4.2.1.70), encoded by (ERR2221371.contigs.RAST.CDS.1904 and ERR2221371.contigs.RAST.CDS.1234) or (ERR2221371.contigs.RAST.CDS.1219 and ERR2221371.contigs.RAST.CDS.875 and (ERR2221371.contigs.RAST.CDS.162 or ERR2221371.contigs.RAST.CDS.1932) and unknown genes.

Subsystem: Pyrimidine synthesis